# Metabolic pathways - Methanoregula boonei (part 4 of 4)
KEGG pathway mbn01100
Organism: Methanoregula boonei (Prokaryotes > Archaea > Methanobacteriota > Methanoregula)
Derived from the reference map by orthology, which does not show that the pathway is active here.

## Further reactions
  L-Aspartate <=> D-Aspartate (R00491, EC 5.1.1.13). Catalysed by aspartate racemase: Mboo_2031.
  Acetate <=> Acetyl adenylate. ATP + Acetate <=> Diphosphate + Acetyl adenylate (R00316, EC 6.2.1.1). Catalysed by acetyl-CoA synthetase: Mboo_0066, Mboo_0915, Mboo_1681, Mboo_1682.
  Acetyl adenylate <=> Acetyl-CoA. Acetyl adenylate + CoA <=> AMP + Acetyl-CoA (R00236, EC 6.2.1.1). Catalysed by acetyl-CoA synthetase: Mboo_0066, Mboo_0915, Mboo_1681, Mboo_1682.
  alpha-D-Ribose 1,2-cyclic phosphate 5-phosphate <=> D-Ribose 1,5-bisphosphate. alpha-D-Ribose 1,2-cyclic phosphate 5-phosphate + H2O <=> D-Ribose 1,5-bisphosphate (R10205, EC 3.1.4.55). Catalysed by phosphoribosyl 1,2-cyclic phosphate phosphodiesterase: Mboo_0485.
  Acetyl phosphate <=> Acetate. Acetyl phosphate + H2O <=> Acetate + Orthophosphate (R00317, EC 3.6.1.7). Catalysed by acylphosphatase: Mboo_0681, Mboo_0712.
  Pyruvate <=> L-Cysteine. L-Cysteine + H2O <=> Hydrogen sulfide + Pyruvate + Ammonia (R00782, EC 4.4.1.1). Catalysed by cystathionine gamma-lyase: Mboo_1991.
  L-Cystine <=> Thiocysteine. L-Cystine + H2O <=> Pyruvate + Ammonia + Thiocysteine (R02408, EC 4.4.1.1). Catalysed by cystathionine gamma-lyase: Mboo_1991.
  L-Cysteate <=> 3-Sulfopyruvate. L-Cysteate + 2-Oxoglutarate <=> 3-Sulfopyruvate + L-Glutamate (R02433, EC 2.6.1.1). Catalysed by aspartate aminotransferase: Mboo_0056, Mboo_1200.
  3-Sulfinylpyruvate <=> 3-Sulfino-L-alanine. 3-Sulfino-L-alanine + 2-Oxoglutarate <=> 3-Sulfinylpyruvate + L-Glutamate (R02619, EC 2.6.1.1). Catalysed by aspartate aminotransferase: Mboo_0056, Mboo_1200.
  L-Cysteine + [Enzyme]-cysteine <=> [Enzyme]-S-sulfanylcysteine. [Enzyme]-cysteine + L-Cysteine <=> [Enzyme]-S-sulfanylcysteine + L-Alanine (R07460, EC 2.8.1.7). Catalysed by cysteine desulfurase: Mboo_0356, Mboo_2125.
  Mercaptopyruvate <=> L-Cysteine. L-Cysteine + 2-Oxoglutarate <=> Mercaptopyruvate + Glutamate (R00896, EC 2.6.1.1). Catalysed by aspartate aminotransferase: Mboo_0056, Mboo_1200.
  Phosphoenolpyruvate <=> Enolpyruvoyl-2-diphospho-5'-guanosine. Phosphoenolpyruvate + GTP <=> Enolpyruvoyl-2-diphospho-5'-guanosine + Diphosphate (R12646, EC 2.7.7.105). Catalysed by 2-phospho-L-lactate/phosphoenolpyruvate guanylyltransferase: Mboo_2198.
  Enolpyruvoyl-2-diphospho-5'-guanosine <=> Dehydro coenzyme F420-0. Enolpyruvoyl-2-diphospho-5'-guanosine + 7,8-Didemethyl-8-hydroxy-5-deazariboflavin <=> GMP + Dehydro coenzyme F420-0 (R12648, EC 2.7.8.28). Catalysed by LPPG:FO 2-phospho-L-lactate transferase: Mboo_0117.
  L-Threonine O-3-phosphate <=> D-1-Aminopropan-2-ol O-phosphate. L-Threonine O-3-phosphate <=> D-1-Aminopropan-2-ol O-phosphate + CO2 (R06530, EC 4.1.1.81). Catalysed by threonine-phosphate decarboxylase: Mboo_1406.
  2-Oxoglutarate <=> Succinyl-CoA. 2-Oxoglutarate + CoA + NAD+ <=> Succinyl-CoA + CO2 + NADH + H+ (R08549, EC 1.2.1.105). Catalysed by dihydrolipoyl dehydrogenase: Mboo_2329.
  D-Glutamate <=> D-Glutamine. D-Glutamine + H2O <=> D-Glutamate + Ammonia (R01579, EC 3.5.1.2). Catalysed by phosphoribosylformylglycinamidine synthase subunit PurQ / glutaminase: Mboo_0473.
  5'-Methylthioadenosine <=> 5'-S-Methyl-5'-thioinosine. 5'-Methylthioadenosine + H2O <=> 5'-S-Methyl-5'-thioinosine + Ammonia (R09660, EC 3.5.4.31). Catalysed by 5-methylthioadenosine/S-adenosylhomocysteine deaminase: Mboo_0768.
  5'-S-Methyl-5'-thioinosine <=> S-Methyl-5-thio-D-ribose 1-phosphate. 5'-S-Methyl-5'-thioinosine + Orthophosphate <=> Hypoxanthine + S-Methyl-5-thio-D-ribose 1-phosphate (R09668, EC 2.4.2.44). Catalysed by 5'-methylthioinosine phosphorylase: Mboo_0767.
  (S)-3-Hydroxyisobutyrate <=> (S)-Methylmalonate semialdehyde. (S)-3-Hydroxyisobutyrate + NAD+ <=> (S)-Methylmalonate semialdehyde + NADH + H+ (R05066, EC 1.1.1.31). Catalysed by 3-hydroxyisobutyrate dehydrogenase: Mboo_1645.
  L-Phenylalanine <=> 2-Phenylacetamide. L-Phenylalanine + Oxygen <=> 2-Phenylacetamide + CO2 (R00698, EC 1.11.1.21). Catalysed by catalase-peroxidase: Mboo_0959.
  4-Coumaryl alcohol <=> p-Hydroxyphenyl lignin (R04007, EC 1.11.1.21). Catalysed by catalase-peroxidase: Mboo_0959.
  Coniferyl alcohol <=> Guaiacyl lignin (R02596, EC 1.11.1.21). Catalysed by catalase-peroxidase: Mboo_0959.
  Sinapyl alcohol <=> Syringyl lignin (R03919, EC 1.11.1.21). Catalysed by catalase-peroxidase: Mboo_0959.
  Itaconate <=> Itaconyl-CoA. ATP + Itaconate + CoA <=> ADP + Orthophosphate + Itaconyl-CoA (R02404, EC 6.2.1.5). Catalysed by succinyl-CoA synthetase alpha subunit: Mboo_0726; succinyl-CoA synthetase beta subunit: Mboo_0727.
  6-Deoxy-5-ketofructose 1-phosphate <=> 2-Amino-3,7-dideoxy-D-threo-hept-6-ulosonic acid. L-Aspartate 4-semialdehyde + 6-Deoxy-5-ketofructose 1-phosphate <=> 2-Amino-3,7-dideoxy-D-threo-hept-6-ulosonic acid + Hydroxypyruvaldehyde phosphate (R08568, EC 2.2.1.10). Catalysed by fructose-bisphosphate aldolase / 2-amino-3,7-dideoxy-D-threo-hept-6-ulosonate synthase: Mboo_1557, Mboo_1558.
  2-Amino-3,7-dideoxy-D-threo-hept-6-ulosonic acid <=> 3-Dehydroquinate. 2-Amino-3,7-dideoxy-D-threo-hept-6-ulosonic acid + H2O + NAD+ <=> 3-Dehydroquinate + Ammonia + NADH + H+ (R08569, EC 1.4.1.24). Catalysed by 3-dehydroquinate synthase II: Mboo_1559.
  D-Fructose 6-phosphate <=> D-Fructose 1,6-bisphosphate. Diphosphate + D-Fructose 6-phosphate <=> Orthophosphate + D-Fructose 1,6-bisphosphate (R00764, EC 2.7.1.90). Catalysed by ATP-dependent phosphofructokinase / diphosphate-dependent phosphofructokinase: Mboo_1941.
  Guanosine 3'-diphosphate 5'-triphosphate <=> Guanosine 3',5'-bis(diphosphate). Guanosine 3'-diphosphate 5'-triphosphate + H2O <=> Guanosine 3',5'-bis(diphosphate) + Orthophosphate (R03409, EC 3.6.1.11, 3.6.1.40). Catalysed by exopolyphosphatase / guanosine-5'-triphosphate,3'-diphosphate pyrophosphatase: Mboo_1456.
  GTP <=> 3',5'-Cyclic GMP. GTP <=> 3',5'-Cyclic GMP + Diphosphate (R00434, EC 4.6.1.1). Catalysed by adenylate cyclase, class 2: Mboo_1326.
  3',5'-Cyclic GMP <=> GMP. 3',5'-Cyclic GMP + H2O <=> GMP (R01234, EC 3.1.4.17). Catalysed by 3',5'-cyclic-nucleotide phosphodiesterase: Mboo_0808.
  GMP <=> Guanosine. ATP + Guanosine <=> ADP + GMP (R01228, EC 2.7.1.73). Catalysed by nucleoside kinase: Mboo_1658.
  Xanthosine 5'-phosphate <=> Xanthosine. Xanthosine 5'-phosphate + H2O <=> Xanthosine + Orthophosphate (R02719, EC 3.1.3.5). Catalysed by 5'-nucleotidase: Mboo_1086; 5'/3'-nucleotidase: Mboo_0919.
  dGTP <=> dGMP. dGTP + H2O <=> dGMP + Diphosphate (R01855, EC 3.6.1.-). Catalysed by XTP/dITP diphosphohydrolase: Mboo_0239.
  dGTP <=> Deoxyguanosine. dGTP + H2O <=> Deoxyguanosine + Triphosphate (R01856, EC 3.1.5.1). Catalysed by dGTPase: Mboo_1969.
  Deoxyguanosine <=> dGMP. dGMP + H2O <=> Deoxyguanosine + Orthophosphate (R01968, EC 3.1.3.5). Catalysed by 5'-nucleotidase: Mboo_1086; 5'/3'-nucleotidase: Mboo_0919.
  GTP <=> 7,8-Dihydroneopterin 2',3'-cyclic phosphate. GTP + H2O <=> 7,8-Dihydroneopterin 2',3'-cyclic phosphate + Formate + Diphosphate (R10348, EC 3.5.4.39). Catalysed by GTP cyclohydrolase IV: Mboo_0480.
  GTP <=> dGTP. GTP + Formate <=> dGTP + CO2 + H2O (R11633, EC 1.1.98.6). Catalysed by ribonucleoside-triphosphate reductase (formate): Mboo_1709.
  Folinic acid <=> 5,10-Methenyltetrahydrofolate. ATP + Folinic acid + H+ <=> ADP + Orthophosphate + 5,10-Methenyltetrahydrofolate (R02301, EC 6.3.3.2). Catalysed by 5-formyltetrahydrofolate cyclo-ligase: Mboo_0994.
  Tetrahydrofolate <=> 5,10-Methenyltetrahydrofolate. 5'-Phosphoribosylglycinamide + 5,10-Methenyltetrahydrofolate + H2O <=> 5'-Phosphoribosyl-N-formylglycinamide + Tetrahydrofolate (R04326, EC 2.1.2.2). Catalysed by phosphoribosylglycinamide formyltransferase 1: Mboo_1890.
  L-Methionine <=> Methanethiol. O-Acetyl-L-homoserine + Methanethiol <=> L-Methionine + Acetate (R00651, EC 2.5.1.49). Catalysed by O-acetylhomoserine (thiol)-lyase: Mboo_1994, Mboo_2044.
  AMP <=> Adenine. AMP + Diphosphate <=> Adenine + 5-Phospho-alpha-D-ribose 1-diphosphate (R00190, EC 2.4.2.7). Catalysed by adenine phosphoribosyltransferase: Mboo_2167.
  ATP <=> 3',5'-Cyclic AMP. ATP <=> 3',5'-Cyclic AMP + Diphosphate (R00089, EC 4.6.1.1). Catalysed by adenylate cyclase, class 2: Mboo_1326.
  3',5'-Cyclic AMP <=> AMP. 3',5'-Cyclic AMP + H2O <=> AMP (R00191, EC 3.1.4.17). Catalysed by 3',5'-cyclic-nucleotide phosphodiesterase: Mboo_0808.
  dADP <=> dAMP. ATP + dAMP <=> ADP + dADP (R01547, EC 2.7.4.3). Catalysed by adenylate kinase: Mboo_0556; adenylate kinase: Mboo_2136.
  dAMP <=> Deoxyadenosine. dAMP + H2O <=> Deoxyadenosine + Orthophosphate (R02088, EC 3.1.3.5). Catalysed by 5'-nucleotidase: Mboo_1086; 5'/3'-nucleotidase: Mboo_0919.
  ATP <=> dATP. ATP + Formate <=> dATP + CO2 + H2O (R11634, EC 1.1.98.6). Catalysed by ribonucleoside-triphosphate reductase (formate): Mboo_1709.
  Sulfite <=> Hydrogen sulfide. Sulfite + 3 NADH + 3 H+ <=> Hydrogen sulfide + 3 NAD+ + 3 H2O (R10146). Catalysed by anaerobic sulfite reductase subunit C: Mboo_0870, Mboo_1475.
  1-(5'-Phosphoribosyl)-5-amino-4-imidazolecarboxamide <=> 5-Amino-4-imidazolecarboxyamide. 1-(5'-Phosphoribosyl)-5-amino-4-imidazolecarboxamide + Diphosphate <=> 5-Amino-4-imidazolecarboxyamide + 5-Phospho-alpha-D-ribose 1-diphosphate (R04378, EC 2.4.2.7). Catalysed by adenine phosphoribosyltransferase: Mboo_2167.
  IMP <=> Inosine. ATP + Inosine <=> ADP + IMP (R01131, EC 2.7.1.73). Catalysed by nucleoside kinase: Mboo_1658.
  Hypoxanthine <=> Adenine. Adenine + H2O <=> Hypoxanthine + Ammonia (R01244, EC 3.5.4.2). Catalysed by adenine deaminase: Mboo_1575.
  2-Oxobutanoate <=> Propanoyl-CoA. 2 Oxidized ferredoxin + 2-Oxobutanoate + CoA <=> 2 Reduced ferredoxin + Propanoyl-CoA + CO2 + 2 H+ (R01199, EC 1.2.7.1). Catalysed by pyruvate ferredoxin oxidoreductase alpha subunit: Mboo_0171, Mboo_0204, Mboo_0673; pyruvate ferredoxin oxidoreductase beta subunit: Mboo_0170, Mboo_0205, Mboo_0672; pyruvate ferredoxin oxidoreductase delta subunit: Mboo_0173, Mboo_0202, Mboo_0674; pyruvate ferredoxin oxidoreductase gamma subunit: Mboo_0172, Mboo_0203, Mboo_0675.
  D-Fructose 1-phosphate <=> Glycerone phosphate. D-Fructose 1-phosphate <=> Glycerone phosphate + D-Glyceraldehyde (R02568, EC 4.1.2.13). Catalysed by fructose 1,6-bisphosphate aldolase/phosphatase: Mboo_1612; fructose-bisphosphate aldolase, class II: Mboo_1611; fructose-bisphosphate aldolase / 2-amino-3,7-dideoxy-D-threo-hept-6-ulosonate synthase: Mboo_1557, Mboo_1558.
  beta-D-Glucose <=> beta-D-Glucose 6-phosphate. beta-D-Glucose + ADP <=> beta-D-Glucose 6-phosphate + AMP (R09086, EC 2.7.1.147). Catalysed by ADP-dependent phosphofructokinase/glucokinase: Mboo_1525.
  CMP <=> Cytidine. CMP + H2O <=> Cytidine + Orthophosphate (R00511, EC 3.1.3.5). Catalysed by 5'-nucleotidase: Mboo_1086; 5'/3'-nucleotidase: Mboo_0919.
  Uracil <=> Cytosine. Cytosine + H2O <=> Uracil + Ammonia (R00974, EC 3.5.4.1). Catalysed by cytosine/creatinine deaminase: Mboo_0945.
  CMP <=> Cytidine. ATP + Cytidine <=> ADP + CMP (R00513, EC 2.7.1.213). Catalysed by nucleoside kinase: Mboo_1658.
  CDP <=> CMP. ATP + CMP <=> ADP + CDP (R00512, EC 2.7.4.25). Catalysed by CMP/dCMP kinase: Mboo_0558.
  dCTP <=> dUTP. dCTP + H2O <=> dUTP + Ammonia (R02325, EC 3.5.4.13). Catalysed by dCTP deaminase: Mboo_0525, Mboo_0882.
  dUDP <=> dUMP. ATP + dUMP <=> ADP + dUDP (R02098, EC 2.7.4.9). Catalysed by dTMP kinase: Mboo_1719.
  dUMP <=> dCMP. dCMP + H2O <=> dUMP + Ammonia (R01663, EC 3.5.4.12). Catalysed by dCMP deaminase: Mboo_0627.
  dUTP <=> UTP. UTP + Formate <=> dUTP + CO2 + H2O (R11635, EC 1.1.98.6). Catalysed by ribonucleoside-triphosphate reductase (formate): Mboo_1709.
  CTP <=> dCTP. CTP + Formate <=> dCTP + CO2 + H2O (R11636, EC 1.1.98.6). Catalysed by ribonucleoside-triphosphate reductase (formate): Mboo_1709.
  L-Serine <=> L-Cysteine. L-Serine + Hydrogen sulfide <=> L-Cysteine + H2O (R00891, EC 4.2.1.22). Catalysed by cystathionine beta-synthase: Mboo_1990.
  L-Serine <=> 5,10-Methylenetetrahydromethanopterin. L-Serine + 5,6,7,8-Tetrahydromethanopterin <=> 5,10-Methylenetetrahydromethanopterin + Glycine + H2O (R09099, EC 2.1.2.1). Catalysed by glycine hydroxymethyltransferase: Mboo_2187.
  alpha-D-Ribose 1-phosphate <=> D-Ribose 5-phosphate (R01057, EC 5.4.2.2). Catalysed by phosphomannomutase / phosphoglucomutase: Mboo_0714.
  UMP <=> Uridine. UMP + H2O <=> Uridine + Orthophosphate (R00963, EC 3.1.3.5). Catalysed by 5'-nucleotidase: Mboo_1086; 5'/3'-nucleotidase: Mboo_0919.
  Riboflavin <=> FMN. CTP + Riboflavin <=> CDP + FMN (R08574, EC 2.7.1.161). Catalysed by riboflavin kinase, archaea type: Mboo_0159.
  Thiamin diphosphate <=> Thiamin triphosphate. Thiamin diphosphate + ADP <=> Thiamin triphosphate + AMP (R11319, EC 2.7.4.3). Catalysed by adenylate kinase: Mboo_0556.
  Inositol 1-phosphate <=> myo-Inositol. Inositol 1-phosphate + H2O <=> myo-Inositol + Orthophosphate (R01185, EC 3.1.3.25). Catalysed by myo-inositol-1(or 4)-monophosphatase: Mboo_1351.
  L-Aspartate 4-semialdehyde <=> L-Homocysteine. Hydrogen sulfide + L-Aspartate 4-semialdehyde + 2 Reduced ferredoxin + 2 H+ <=> L-Homocysteine + H2O + 2 Oxidized ferredoxin (R12505, EC 2.8.1.16). Catalysed by L-aspartate semialdehyde sulfurtransferase: Mboo_1272; L-aspartate semialdehyde sulfurtransferase ferredoxin: Mboo_1273.
  Adenosyl cobyrinate hexaamide <=> Adenosyl cobinamide. Adenosyl cobyrinate hexaamide + (R)-1-Aminopropan-2-ol <=> Adenosyl cobinamide + H2O (R05226, EC 3.5.1.90). Catalysed by adenosylcobinamide hydrolase: Mboo_0181.
  Phenylacetyl-CoA <=> Phenylacetic acid. Phenylacetyl-CoA + H2O <=> Phenylacetic acid + CoA (R09840, EC 3.1.2.-). Catalysed by acyl-CoA thioesterase: Mboo_1448.
  Formylanthranilate <=> Anthranilate. Formylanthranilate + H2O <=> Formate + Anthranilate (R00988, EC 3.5.1.9). Catalysed by arylformamidase: Mboo_0257.
  3-Hydroxyanthranilate <=> Cinnavalininate. 2 3-Hydroxyanthranilate + 4 Oxygen <=> Cinnavalininate + 2 Superoxide + 2 Hydrogen peroxide + 2 H+ (R02670, EC 1.11.1.21). Catalysed by catalase-peroxidase: Mboo_0959.
  Nicotinate D-ribonucleotide <=> Nicotinate. Nicotinate D-ribonucleotide + Diphosphate + ADP + Orthophosphate <=> Nicotinate + 5-Phospho-alpha-D-ribose 1-diphosphate + ATP + H2O + H+ (R01724, EC 6.3.4.21). Catalysed by nicotinate phosphoribosyltransferase: Mboo_0766.
  Nicotinate D-ribonucleotide <=> Deamino-NAD+. Deamino-NAD+ + H2O <=> AMP + Nicotinate D-ribonucleotide (R03004, EC 3.6.1.22). Catalysed by NAD+ diphosphatase: Mboo_0886.
  Nicotinate D-ribonucleotide <=> Nicotinate D-ribonucleoside. Nicotinate D-ribonucleotide + H2O <=> Nicotinate D-ribonucleoside + Orthophosphate (R03346, EC 3.1.3.5). Catalysed by 5'-nucleotidase: Mboo_1086; 5'/3'-nucleotidase: Mboo_0919.
  NAD+ <=> NADP+. ATP + NAD+ <=> ADP + NADP+ (R00104, EC 2.7.1.23). Catalysed by NAD+ kinase: Mboo_1352.
  NAD+ <=> NADP+. NADPH + NAD+ + H+ <=> NADP+ + NADH + H+ (R13176, EC 7.1.1.1). Catalysed by proton-translocating NAD(P)+ transhydrogenase subunit alpha: Mboo_1315, Mboo_1316; proton-translocating NAD(P)+ transhydrogenase subunit beta: Mboo_1317.
  dCDP <=> dCMP. ATP + dCMP <=> ADP + dCDP (R01665, EC 2.7.4.25). Catalysed by CMP/dCMP kinase: Mboo_0558.
  L-Alanine <=> Pyruvate. L-Alanine + NAD+ + H2O <=> Pyruvate + Ammonia + NADH + H+ (R00396, EC 1.4.1.1). Catalysed by alanine dehydrogenase: Mboo_0844.
  Formylmethanofuran <=> Formate. Formylmethanofuran + H2O <=> Formate + Methanofuran (R08060, EC 1.2.7.12). Catalysed by formylmethanofuran dehydrogenase subunit A: Mboo_0876, Mboo_1472; formylmethanofuran dehydrogenase subunit B: Mboo_0877, Mboo_1471; formylmethanofuran dehydrogenase subunit C: Mboo_0875, Mboo_1473; formylmethanofuran dehydrogenase subunit D: Mboo_0878, Mboo_1470; 4Fe-4S ferredoxin: Mboo_0591; 4Fe-4S ferredoxin: Mboo_0592, Mboo_0879, Mboo_1469; formylmethanofuran dehydrogenase subunit E: Mboo_1309, Mboo_2051.
  Formate <=> CO2. Formate + Coenzyme F420 <=> CO2 + Reduced coenzyme F420 (R10797, EC 1.17.98.3). Catalysed by formate dehydrogenase (coenzyme F420) beta subunit: Mboo_0924; formate dehydrogenase (coenzyme F420) alpha subunit: Mboo_0923.
  Links Coenzyme M + 5-Methyl-H4SPT and 2-(Methylthio)ethanesulfonate + Tetrahydrosarcinapterin. 5-Methyl-H4SPT + Coenzyme M + 2 Sodium cation(side 1) <=> Tetrahydrosarcinapterin + 2-(Methylthio)ethanesulfonate + 2 Sodium cation(side 2) (R12291, EC 7.2.1.4). Catalysed by tetrahydromethanopterin S-methyltransferase subunit A: Mboo_0567, Mboo_0569; tetrahydromethanopterin S-methyltransferase subunit B: Mboo_0570; tetrahydromethanopterin S-methyltransferase subunit C: Mboo_0571; tetrahydromethanopterin S-methyltransferase subunit D: Mboo_0572; tetrahydromethanopterin S-methyltransferase subunit E: Mboo_0573; tetrahydromethanopterin S-methyltransferase subunit F: Mboo_0568; tetrahydromethanopterin S-methyltransferase subunit H: Mboo_0566.
  Indole <=> L-Tryptophan. L-Serine + Indole <=> L-Tryptophan + H2O (R00674, EC 4.2.1.20). Catalysed by tryptophan synthase alpha chain: Mboo_0222; tryptophan synthase beta chain: Mboo_0223; tryptophan synthase beta chain: Mboo_0063.
  O-Phospho-L-serine <=> L-Cysteine. O-Phospho-L-serine + Hydrogen sulfide <=> L-Cysteine + Orthophosphate (R07274, EC 2.5.1.47). Catalysed by cysteine synthase: Mboo_0420, Mboo_1983.
  Thymidine <=> dTMP. dTMP + H2O <=> Thymidine + Orthophosphate (R01569, EC 3.1.3.5). Catalysed by 5'-nucleotidase: Mboo_1086; 5'/3'-nucleotidase: Mboo_0919.
  Biotin <=> Biotinyl-5'-AMP. ATP + Biotin <=> Diphosphate + Biotinyl-5'-AMP (R01074, EC 6.3.4.15). Catalysed by BirA family transcriptional regulator, biotin operon repressor / biotin---[acetyl-CoA-carboxylase] ligase: Mboo_1789.
  Biotinyl-5'-AMP <=> Holo-[carboxylase]. Biotinyl-5'-AMP + Apo-[carboxylase] <=> AMP + Holo-[carboxylase] (R05145, EC 6.3.4.15). Catalysed by BirA family transcriptional regulator, biotin operon repressor / biotin---[acetyl-CoA-carboxylase] ligase: Mboo_1789.
  HCO3- <=> CO2. HCO3- + H+ <=> CO2 + H2O (R10092, EC 4.2.1.1). Catalysed by carbonic anhydrase: Mboo_0316.
  Starch <=> Dextrin. Starch <=> Dextrin + Maltose (R02112, EC 3.2.1.1). Catalysed by alpha-amylase: Mboo_1537.
  Maltodextrin <=> Maltose. Maltodextrin + H2O <=> Maltose (R11262, EC 3.2.1.1). Catalysed by alpha-amylase: Mboo_1537.
  S-Adenosyl-L-homocysteine <=> S-Inosyl-L-homocysteine. S-Adenosyl-L-homocysteine + H2O <=> S-Inosyl-L-homocysteine + Ammonia (R00193, EC 3.5.4.28). Catalysed by 5-methylthioadenosine/S-adenosylhomocysteine deaminase: Mboo_0768.
  4a-Hydroxytetrahydrobiopterin <=> Dihydrobiopterin. 4a-Hydroxytetrahydrobiopterin <=> Dihydrobiopterin + H2O (R04734, EC 4.2.1.96). Catalysed by 4a-hydroxytetrahydrobiopterin dehydratase: Mboo_2426.
  Reduced FMN <=> Prenylated FMNH2. Dimethylallyl phosphate + Reduced FMN <=> Prenylated FMNH2 + Orthophosphate (R11225, EC 2.5.1.129). Catalysed by flavin prenyltransferase: Mboo_0121.
  5,6,7,8-Tetrahydromethanopterin + Formaldehyde <=> 5,10-Methylenetetrahydromethanopterin. 5,6,7,8-Tetrahydromethanopterin + Formaldehyde <=> 5,10-Methylenetetrahydromethanopterin + H2O (R08058, EC 4.2.1.147). Catalysed by bifunctional enzyme Fae/Hps: Mboo_0772.
  Molybdoenzyme molybdenum cofactor <=> Guanylyl molybdenum cofactor. Molybdoenzyme molybdenum cofactor + GTP <=> Guanylyl molybdenum cofactor + Diphosphate (R11581, EC 2.7.7.77). Catalysed by molybdenum cofactor guanylyltransferase: Mboo_1114.
  Propanoate <=> Propanoyl-CoA. ATP + Propanoate + CoA <=> AMP + Diphosphate + Propanoyl-CoA (R00925, EC 6.2.1.1). Catalysed by acetyl-CoA synthetase: Mboo_0066, Mboo_0915, Mboo_1681, Mboo_1682.
  D-Tagatose 6-phosphate <=> D-Tagatose 1,6-bisphosphate. D-Tagatose 6-phosphate + ATP <=> D-Tagatose 1,6-bisphosphate + ADP (R03236, EC 2.7.1.11). Catalysed by ATP-dependent phosphofructokinase / diphosphate-dependent phosphofructokinase: Mboo_1941.
  myo-Inositol 4-phosphate <=> myo-Inositol. myo-Inositol 4-phosphate + H2O <=> myo-Inositol + Orthophosphate (R01186, EC 3.1.3.25). Catalysed by myo-inositol-1(or 4)-monophosphatase: Mboo_1351.
  Agmatine <=> N-Carbamoylputrescine. Agmatine + H2O <=> N-Carbamoylputrescine + Ammonia (R01416, EC 3.5.3.12). Catalysed by agmatine deiminase: Mboo_0612.
  5-Hydroxy-N-formylkynurenine <=> 5-Hydroxykynurenine. 5-Hydroxy-N-formylkynurenine + H2O <=> 5-Hydroxykynurenine + Formate (R04911, EC 3.5.1.9). Catalysed by arylformamidase: Mboo_0257.
  Creatinine <=> N-Methylhydantoin. Creatinine + H2O <=> N-Methylhydantoin + Ammonia (R02922, EC 3.5.4.21). Catalysed by cytosine/creatinine deaminase: Mboo_0945.
  D-Glucose 6-phosphate <=> D-Fructose 6-phosphate (R00771, EC 5.3.1.9). Catalysed by glucose-6-phosphate isomerase, archaeal: Mboo_2325.
  L-Fuculose 1-phosphate <=> Glycerone phosphate. L-Fuculose 1-phosphate <=> Glycerone phosphate + (S)-Lactaldehyde (R02262, EC 4.1.2.17). Catalysed by L-fuculose-phosphate aldolase: Mboo_1801.
  (R)-Malate <=> Pyruvate. (R)-Malate + NAD+ <=> Pyruvate + CO2 + NADH + H+ (R00215, EC 1.1.1.83). Catalysed by tartrate dehydrogenase/decarboxylase / D-malate dehydrogenase: Mboo_2077.
  L-Asparagine <=> L-Aspartate. ATP + L-Aspartate + L-Glutamine + H2O <=> AMP + Diphosphate + L-Asparagine + L-Glutamate (R00578, EC 6.3.5.4). Catalysed by asparagine synthase (glutamine-hydrolysing): Mboo_0855, Mboo_2442.
  ITP <=> IMP. ITP + H2O <=> IMP + Diphosphate (R00720, EC 3.6.1.66). Catalysed by XTP/dITP diphosphohydrolase: Mboo_0239.
  ITP <=> IDP. ATP + IDP <=> ADP + ITP (R00722, EC 2.7.4.6). Catalysed by nucleoside-diphosphate kinase: Mboo_0687.
  Dolichyl phosphate D-mannose <=> GDP-mannose + Dolichyl phosphate. GDP-mannose + Dolichyl phosphate <=> GDP + Dolichyl phosphate D-mannose (R01009, EC 2.4.1.83). Catalysed by dolichol-phosphate mannosyltransferase: Mboo_2450.
  ADP-ribose <=> D-Ribose 5-phosphate. ADP-ribose + H2O <=> AMP + D-Ribose 5-phosphate (R01054, EC 3.6.1.13, 3.6.1.-). Catalysed by ADP-ribose diphosphatase: Mboo_0268.
  O-Acetyl-L-homoserine <=> L-Homocysteine. O-Acetyl-L-homoserine + Hydrogen sulfide <=> L-Homocysteine + Acetate (R01287, EC 2.5.1.49). Catalysed by O-acetylhomoserine (thiol)-lyase: Mboo_1994, Mboo_2044.
  5-Methylcytosine <=> Thymine. 5-Methylcytosine + H2O <=> Thymine + Ammonia (R01411, EC 3.5.4.1). Catalysed by cytosine/creatinine deaminase: Mboo_0945.
  Deoxycytidine <=> dCMP. dCMP + H2O <=> Deoxycytidine + Orthophosphate (R01664, EC 3.1.3.5). Catalysed by 5'-nucleotidase: Mboo_1086; 5'/3'-nucleotidase: Mboo_0919.
  (R)-S-Lactoylglutathione <=> (R)-Lactate. (R)-S-Lactoylglutathione + H2O <=> Glutathione + (R)-Lactate (R01736, EC 3.1.2.6). Catalysed by hydroxyacylglutathione hydrolase: Mboo_0043, Mboo_0780, Mboo_1251.
  O-Acetyl-L-homoserine <=> L-Homoserine. Acetyl-CoA + L-Homoserine <=> CoA + O-Acetyl-L-homoserine (R01776, EC 2.3.1.31). Catalysed by homoserine O-acetyltransferase/O-succinyltransferase: Mboo_2043.
  O-Acetyl-L-homoserine <=> L-Homocysteine. O-Acetyl-L-homoserine + Thiosulfate + Thioredoxin + H+ <=> L-Homocysteine + Sulfite + Thioredoxin disulfide + Acetate (R02026). Catalysed by O-acetylhomoserine (thiol)-lyase: Mboo_1994, Mboo_2044.
  Nicotinamide-beta-riboside <=> Nicotinamide D-ribonucleotide. Nicotinamide D-ribonucleotide + H2O <=> Nicotinamide-beta-riboside + Orthophosphate (R02323, EC 3.1.3.5). Catalysed by 5'-nucleotidase: Mboo_1086; 5'/3'-nucleotidase: Mboo_0919.
  Nicotinamide D-ribonucleotide <=> NAD+. NAD+ + H2O <=> AMP + Nicotinamide D-ribonucleotide (R00103, EC 3.6.1.22). Catalysed by NAD+ diphosphatase: Mboo_0886.
  Nicotinamide D-ribonucleotide <=> NAD+. ATP + Nicotinamide D-ribonucleotide <=> Diphosphate + NAD+ (R00137, EC 2.7.7.1). Catalysed by nicotinamide-nucleotide adenylyltransferase: Mboo_1731.
  Deoxyuridine <=> dUMP. dUMP + H2O <=> Deoxyuridine + Orthophosphate (R02102, EC 3.1.3.5). Catalysed by 5'-nucleotidase: Mboo_1086; 5'/3'-nucleotidase: Mboo_0919.
  beta-D-Fructose 6-phosphate <=> alpha-D-Glucose 6-phosphate. alpha-D-Glucose 6-phosphate <=> beta-D-Fructose 6-phosphate (R02740, EC 5.3.1.9). Catalysed by glucose-6-phosphate isomerase, archaeal: Mboo_2325.
  3-Oxoacyl-[acyl-carrier protein] <=> (3R)-3-Hydroxyacyl-[acyl-carrier protein]. (3R)-3-Hydroxyacyl-[acyl-carrier protein] + NADP+ <=> 3-Oxoacyl-[acyl-carrier protein] + NADPH + H+ (R02767, EC 1.1.1.100). Catalysed by 3-oxoacyl-[acyl-carrier protein] reductase: Mboo_1745.
  XTP <=> Xanthosine 5'-phosphate. XTP + H2O <=> Xanthosine 5'-phosphate + Diphosphate (R02720, EC 3.6.1.66). Catalysed by XTP/dITP diphosphohydrolase: Mboo_0239.
  Reduced coenzyme F420 <=> Coenzyme F420. Coenzyme F420 + Hydrogen <=> Reduced coenzyme F420 (R03025, EC 1.12.98.1). Catalysed by coenzyme F420 hydrogenase subunit alpha: Mboo_0479, Mboo_2023; coenzyme F420 hydrogenase subunit beta: Mboo_0476, Mboo_1693; coenzyme F420 hydrogenase subunit delta: Mboo_0478; coenzyme F420 hydrogenase subunit gamma: Mboo_0477.
  2-Carboxy-2,5-dihydro-5-oxofuran-2-acetate <=> 2-Oxo-2,3-dihydrofuran-5-acetate. 2-Carboxy-2,5-dihydro-5-oxofuran-2-acetate <=> 2-Oxo-2,3-dihydrofuran-5-acetate + CO2 (R03470, EC 4.1.1.44). Catalysed by 4-carboxymuconolactone decarboxylase: Mboo_0016, Mboo_0078.
  3'-AMP <=> Adenosine. 3'-AMP + H2O <=> Adenosine + Orthophosphate (R01562, EC 3.1.3.6). Catalysed by 5'/3'-nucleotidase: Mboo_0919.
  3'-UMP <=> Uridine. 3'-UMP + H2O <=> Uridine + Orthophosphate (R01877, EC 3.1.3.6). Catalysed by 5'/3'-nucleotidase: Mboo_0919.
  Carbamate <=> Carbamoyl phosphate. ATP + Carbamate <=> ADP + Carbamoyl phosphate (R01395, EC 6.3.5.5). Catalysed by carbamoyl-phosphate synthase large subunit: Mboo_0834; carbamoyl-phosphate synthase small subunit: Mboo_0833.
  L-Selenocysteine <=> L-Alanine + Hydrogen selenide. L-Selenocysteine + Reduced acceptor <=> Hydrogen selenide + L-Alanine + Acceptor (R03599, EC 4.4.1.16). Catalysed by cysteine desulfurase / selenocysteine lyase: Mboo_1984, Mboo_2054.
  Glutaminyl-tRNA <=> L-Glutamyl-tRNA(Gln). Glutaminyl-tRNA + L-Glutamate + Orthophosphate + ADP <=> L-Glutamyl-tRNA(Gln) + L-Glutamine + ATP + H2O (R03905, EC 6.3.5.7). Catalysed by aspartyl-tRNA(Asn)/glutamyl-tRNA(Gln) amidotransferase subunit A: Mboo_0857; aspartyl-tRNA(Asn)/glutamyl-tRNA(Gln) amidotransferase subunit B: Mboo_0858; aspartyl-tRNA(Asn)/glutamyl-tRNA(Gln) amidotransferase subunit C: Mboo_0856; glutamyl-tRNA(Gln) amidotransferase subunit E: Mboo_0741; glutamyl-tRNA(Gln) amidotransferase subunit D: Mboo_0740.
  3'-CMP <=> Cytidine. 3'-CMP + H2O <=> Cytidine + Orthophosphate (R02370, EC 3.1.3.6). Catalysed by 5'/3'-nucleotidase: Mboo_0919.
  Cortolone <=> Tetrahydrocortisone. Cortolone + NAD+ <=> Tetrahydrocortisone + NADH + H+ (R04831, EC 1.1.1.53). Catalysed by 3alpha(or 20beta)-hydroxysteroid dehydrogenase: Mboo_0405.
  Cortol <=> Urocortisol. Cortol + NAD+ <=> Urocortisol + NADH + H+ (R04834, EC 1.1.1.53). Catalysed by 3alpha(or 20beta)-hydroxysteroid dehydrogenase: Mboo_0405.
  Pregnanediol <=> Pregnanolone. Pregnanediol + NAD+ <=> Pregnanolone + NADH + H+ (R04847, EC 1.1.1.53). Catalysed by 3alpha(or 20beta)-hydroxysteroid dehydrogenase: Mboo_0405.
  Se-Methyl-L-selenocysteine <=> Methaneselenol. Se-Methyl-L-selenocysteine + H2O <=> Pyruvate + Ammonia + Methaneselenol (R09366, EC 4.4.1.1). Catalysed by cystathionine gamma-lyase: Mboo_1991.
  Selenohomocysteine <=> L-Selenomethionine. Selenohomocysteine + 5-Methyltetrahydropteroyltri-L-glutamate <=> L-Selenomethionine + Tetrahydropteroyltri-L-glutamate (R09365, EC 2.1.1.14). Catalysed by 5-methyltetrahydropteroyltriglutamate--homocysteine methyltransferase: Mboo_0104.
  L-Selenomethionine <=> Methaneselenol. L-Selenomethionine + H2O <=> Methaneselenol + Ammonia + 2-Oxobutanoate (R04770, EC 4.4.1.1). Catalysed by cystathionine gamma-lyase: Mboo_1991.
  L-Selenomethionine <=> Selenomethionyl-tRNA(Met). ATP + L-Selenomethionine + tRNA(Met) <=> AMP + Diphosphate + Selenomethionyl-tRNA(Met) (R04773, EC 6.1.1.10). Catalysed by methionyl-tRNA synthetase: Mboo_0820.
  Guanosine 3'-phosphate <=> Guanosine. Guanosine 3'-phosphate + H2O <=> Guanosine + Orthophosphate (R02148, EC 3.1.3.6). Catalysed by 5'/3'-nucleotidase: Mboo_0919.
  Cobalt-precorrin 3 <=> Cobalt-precorrin 4. Cobalt-precorrin 3 + S-Adenosyl-L-methionine <=> Cobalt-precorrin 4 + S-Adenosyl-L-homocysteine (R05809, EC 2.1.1.131). Catalysed by precorrin-3B C17-methyltransferase / cobalt-factor III methyltransferase: Mboo_1226.
  (R,R)-Tartaric acid <=> 2-Hydroxy-3-oxosuccinate. (R,R)-Tartaric acid + NAD+ <=> 2-Hydroxy-3-oxosuccinate + NADH + H+ (R06180, EC 1.1.1.93). Catalysed by tartrate dehydrogenase/decarboxylase / D-malate dehydrogenase: Mboo_2077.
  (S)-2-Aminobutanoate <=> 2-Oxobutanoate. (S)-2-Aminobutanoate + 2-Oxoglutarate <=> 2-Oxobutanoate + L-Glutamate (R10991, EC 2.6.1.42). Catalysed by branched-chain amino acid aminotransferase: Mboo_1421.

## Other genes on the map
  Mboo_2434: ABC transporter related [K00400]
  Mboo_0927: plasma-membrane proton-efflux P-type ATPase [K01535; EC 7.1.2.1]
  Mboo_1257: ATPase, P-type (transporting), HAD superfamily, subfamily IC [K01535; EC 7.1.2.1]
  Mboo_1501: plasma-membrane proton-efflux P-type ATPase [K01535; EC 7.1.2.1]
  Mboo_2351: V-type H+-transporting ATPase subunit E [K02107]
  Mboo_2345: ATP synthase, A subunit [K02117; EC 7.1.2.2, 7.2.2.1]
  Mboo_2344: ATP synthase, B subunit [K02118]
  Mboo_2347: H+-transporting two-sector ATPase, C (AC39) subunit [K02119]
  Mboo_2343: V-type ATPase, D subunit [K02120]
  Mboo_2348: H+-transporting two-sector ATPase, E subunit [K02121]
  Mboo_2346: Vacuolar H+-transporting two-sector ATPase, F subunit [K02122]
  Mboo_2350: V-type ATPase, 116 kDa subunit [K02123]
  Mboo_2349: H+-transporting two-sector ATPase, C subunit [K02124]
  Mboo_0584: Methyl-coenzyme M reductase operon protein C [K03421]
  Mboo_0585: Methyl-coenzyme M reductase, protein D [K03422]
  Mboo_1040: conserved hypothetical protein [K25916; EC 2.1.1.382]
  Mboo_1408: ornithine cyclodeaminase [K28013; EC 4.3.1.12]

## Modules complete in this genome
  Lysine biosynthesis, DAP aminotransferase pathway, aspartate => lysine (M00527)
  Valine/isoleucine biosynthesis, pyruvate => valine / 2-oxobutanoate => isoleucine (M00019)
  Cysteine biosynthesis, serine => cysteine (M00021)
  Tryptophan biosynthesis, chorismate => tryptophan (M00023)
  Methanogenesis, acetate => methane (M00357)
  C10-C20 isoprenoid biosynthesis, bacteria (M00364)
  C10-C20 isoprenoid biosynthesis, archaea (M00365)
  Histidine biosynthesis, PRPP => histidine (M00026)
  Ornithine biosynthesis, glutamate => ornithine (M00028)
  Adenine ribonucleotide biosynthesis, IMP => ADP,ATP (M00049)
  Pyrimidine ribonucleotide biosynthesis, UMP => UDP/UTP,CDP/CTP (M00052)
  beta-Oxidation, acyl-CoA synthesis (M00086)
  Cysteine biosynthesis, homocysteine + serine => cysteine (M00338)
  Formaldehyde assimilation, ribulose monophosphate pathway (M00345)
  PRPP biosynthesis, ribose-5P => PRPP (M00005)
  F420 biosynthesis, archaea (M00378)
  Isoleucine biosynthesis, pyruvate => 2-oxobutanoate (M00535)
  Incomplete reductive citrate cycle, acetyl-CoA => oxoglutarate (M00620)
  Acetyl-CoA pathway, CO2 => acetyl-CoA (M00422)
  2-Oxocarboxylic acid chain extension, 2-oxoglutarate => 2-oxoadipate => 2-oxopimelate => 2-oxosuberate (M00608)
  Methanogenesis, CO2 => methane (M00567)
  V/A-type ATPase, prokaryotes (M00159)
  Pentose phosphate pathway, archaea, fructose-6P => ribose-5P (M00580)
  Leucine biosynthesis, 2-oxoisovalerate => 2-oxoisocaproate (M00432)
  Pyruvate oxidation, pyruvate => acetyl-CoA (M00307)
  Nitrogen fixation, nitrogen => ammonia (M00175)
  C5 isoprenoid biosynthesis, mevalonate pathway, archaea (M00849)
  Arginine biosynthesis, ornithine => arginine (M00844)
  Heme biosynthesis, archaea, siroheme => heme (M00847)
  dTDP-L-Rha biosynthesis, Glc-1P => dTDP-L-Rha (M00793)
  Molybdenum cofactor biosynthesis, GTP => molybdenum cofactor (M00880)
  Pentose bisphosphate pathway (nucleoside degradation), archaea, nucleoside/NMP => 3-PGA/glycerone phosphate (M00968)
  UDP-GlcNAc biosynthesis, prokaryotes, Fru-6P => UDP-GlcNAc (M00909)
  Pyridoxal phosphate biosynthesis, R5P + glyceraldehyde-3P + glutamine => pyridoxal-P (M00916)
  GDP-Man biosynthesis, Fru-6P => GDP-Man (M01000)
